One subsystem of akk_GCF_023516715.1 (Zhangjyfree/fast-mic-manuscript), a genome-scale metabolic model of an organism or community that the file does not name: 9 reactions and 7 genes.

- Phosphoenolpyruvate + UDP-N-acetylglucosamine -> Phosphate + UDP-N-acetylglucosamine enolpyruvate in the cytosol. Phosphoenolpyruvate:UDP-N-acetyl-D-glucosamine 1-carboxyvinyl-transferase (EC 2.5.1.7), encoded by NZ_JAMGSI010000001_1_934.
- H+ + NADH + UDP-N-acetylglucosamine enolpyruvate -> NAD + UDP-MurNAc in the cytosol. UDP-N-acetylmuramate:NADP+ oxidoreductase (EC 1.3.1.98), encoded by NZ_JAMGSI010000002_1_677.
- ATP + L-Alanine + UDP-MurNAc -> Phosphate + H+ + ADP + UDP-N-acetylmuramoyl-L-alanine in the cytosol. UDP-N-acetylmuramate:L-alanine ligase (ADP-forming) (EC 6.3.2.8), encoded by NZ_JAMGSI010000002_1_649 or NZ_JAMGSI010000002_1_677.
- ATP + D-Glutamate + UDP-N-acetylmuramoyl-L-alanine -> Phosphate + H+ + ADP + UDP-N-acetylmuramoyl-L-alanyl-D-glutamate in the cytosol. UDP-N-acetylmuramoyl-L-alanine:D-glutamate ligase(ADP-forming) (EC 6.3.2.9), encoded by NZ_JAMGSI010000002_1_681.
- ATP + meso-2,6-Diaminopimelate + UDP-N-acetylmuramoyl-L-alanyl-D-glutamate -> Phosphate + H+ + ADP + UDP-N-acetylmuramoyl-L-alanyl-D-gamma-glutamyl-meso-2-6-diaminopimelate in the cytosol. UDP-N-acetylmuramoyl-L-alanyl-D-glutamate:(L)-meso-2,6-diaminoheptanedioate gamma-ligase (ADP-forming) (EC 6.3.2.13), encoded by NZ_JAMGSI010000002_1_684.
- ATP + Ala-Ala + UDP-N-acetylmuramoyl-L-alanyl-D-gamma-glutamyl-meso-2-6-diaminopimelate -> Phosphate + H+ + ADP + UDP-N-acetylmuramoyl-L-alanyl-D-glutamyl-6-carboxy-L-lysyl-D-alanyl- D-alanine in the cytosol. UDP-N-acetylmuramoyl-L-alanyl-D-glutamyl-meso-2,6-diaminoheptanedioate:D-alanyl-D-alanine ligase(ADP-forming) (EC 6.3.2.10), encoded by NZ_JAMGSI010000002_1_683.
- H+ + NADPH + UDP-N-acetylglucosamine enolpyruvate -> NADP + UDP-MurNAc in the cytosol. UDP-N-acetylmuramate:NADP+ oxidoreductase (EC 1.3.1.98), encoded by NZ_JAMGSI010000002_1_677.
- ATP + 2 D-Alanine -> Phosphate + H+ + ADP + Ala-Ala in the cytosol. D-AlanineD-Alanine ligase (ADP-forming) (EC 6.3.2.4), encoded by NZ_JAMGSI010000002_1_676.
- ATP + Ala-Ala + UDP-N-acetylmuramoyl-L-alanyl-D-glutamyl-L-lysine -> Phosphate + H+ + ADP + UDP-N-acetylmuramoyl-L-alanyl-D-glutamyl-L-lysyl-D-alanyl-D-alanine in the cytosol. UDP-N-acetylmuramoyl-L-alanyl-D-glutamyl-L-lysine:alanyl-D-alanine ligase (ADP-forming) (EC 6.3.2.10), encoded by NZ_JAMGSI010000002_1_683.

Genes: NZ_JAMGSI010000001_1_934, NZ_JAMGSI010000002_1_676, NZ_JAMGSI010000002_1_681, NZ_JAMGSI010000002_1_684, NZ_JAMGSI010000002_1_677, NZ_JAMGSI010000002_1_649, NZ_JAMGSI010000002_1_683

Subsystem: UDP-N-acetylmuramoyl-pentapeptide biosynthesis I (meso-diaminopimelate containing)